Cardiolipin Biosynthesis CL(18:1(11Z)/22:5(4Z,7Z,10Z,13Z,16Z)/22:5(7Z,10Z,13Z,16Z,19Z)/18:1(11Z)) (SMP0070689, PW071705)

Organism: Mus musculus
Category: Metabolic

Summary:
Cardiolipin (CL) is an important component of the inner mitochondrial membrane where it constitutes about 20% of the total lipid composition. It is essential for the optimal function of numerous enzymes that are involved in mitochondrial energy metabolism (Wikipedia). Cardiolipin biosynthesis occurs mainly in the mitochondria, but there also exists an alternative synthesis route for CDP-diacylglycerol that takes place in the endoplasmic reticulum. This second route may supplement this pathway. All membrane-localized enzymes are coloured dark green in the image. First, dihydroxyacetone phosphate (or glycerone phosphate) from glycolysis is used by the cytosolic enzyme glycerol-3-phosphate dehydrogenase [NAD(+)] to synthesize sn-glycerol 3-phosphate. Second, the mitochondrial outer membrane enzyme glycerol-3-phosphate acyltransferase esterifies an acyl-group to the sn-1 position of sn-glycerol 3-phosphate to form 1-acyl-sn-glycerol 3-phosphate (lysophosphatidic acid or LPA). Third, the enzyme 1-acyl-sn-glycerol-3-phosphate acyltransferase converts LPA into phosphatidic acid (PA or 1,2-diacyl-sn-glycerol 3-phosphate) by esterifying an acyl-group to the sn-2 position of the glycerol backbone. PA is then transferred to the inner mitochondrial membrane to continue cardiolipin synthesis. Fourth, magnesium-dependent phosphatidate cytidylyltransferase catalyzes the conversion of PA into CDP-diacylglycerol. Fifth, CDP-diacylglycerol--glycerol-3-phosphate 3-phosphatidyltransferase synthesizes phosphatidylglycerophosphate (PGP). Sixth, phosphatidylglycerophosphatase and protein-tyrosine phosphatase dephosphorylates PGP to form phosphatidylglycerol (PG). Last, cardiolipin synthase catalyzes the synthesis of cardiolipin by transferring a phosphatidyl group from a second CDP-diacylglycerol to PG. It requires a divalent metal cation cofactor.

Reactions and transport:
1. NADH + Dihydroxyacetone phosphate + Hydrogen Ion => NAD + Glycerol 3-phosphate; enzyme: Glycerol-3-phosphate dehydrogenase [NAD(+)], cytoplasmic (Gpd1)
2. Glycerol 3-phosphate + cis-Vaccenoyl-CoA => Coenzyme A + LPA(18:1(11Z)/0:0); enzyme: Glycerol-3-phosphate acyltransferase 1, mitochondrial (Gpam)
3. Osbondoyl-CoA + LPA(18:1(11Z)/0:0) => Coenzyme A + PA(18:1(11Z)/22:5(4Z,7Z,10Z,13Z,16Z)); enzyme: 1-acyl-sn-glycerol-3-phosphate acyltransferase epsilon (Agpat5)
4. Transport: PA(18:1(11Z)/22:5(4Z,7Z,10Z,13Z,16Z)) [Mitochondrial Outer Membrane] => PA(18:1(11Z)/22:5(4Z,7Z,10Z,13Z,16Z)) [Mitochondrial Inner Membrane]
5. Cytidine triphosphate + PA(18:1(11Z)/22:5(4Z,7Z,10Z,13Z,16Z)) => CDP-DG(18:1(11Z)/22:5(4Z,7Z,10Z,13Z,16Z)) + Pyrophosphate; enzyme: Phosphatidate cytidylyltransferase 2 (Cds2); EC 2.7.7.41
6. CDP-DG(18:1(11Z)/22:5(4Z,7Z,10Z,13Z,16Z)) + Glycerol 3-phosphate => Cytidine monophosphate + PGP(18:1(11Z)/22:5(4Z,7Z,10Z,13Z,16Z)); enzyme: CDP-diacylglycerol--glycerol-3-phosphate 3-phosphatidyltransferase, mitochondrial (Pgs1); EC 2.7.8.5
7. Water + PGP(18:1(11Z)/22:5(4Z,7Z,10Z,13Z,16Z)) => PG(18:1(11Z)/22:5(4Z,7Z,10Z,13Z,16Z)) + Phosphate; enzyme: Phosphatidylglycerophosphatase and protein-tyrosine phosphatase 1 (Ptpmt1)
8. CDP-DG(22:5(7Z,10Z,13Z,16Z,19Z)/18:1(11Z)) + PG(18:1(11Z)/22:5(4Z,7Z,10Z,13Z,16Z)) => Cytidine monophosphate + CL(18:1(11Z)/22:5(4Z,7Z,10Z,13Z,16Z)/22:5(7Z,10Z,13Z,16Z,19Z)/18:1(11Z)); enzyme: Cardiolipin synthase (CMP-forming) (Crls1)

Linked pathways:
Glycolysis via Dihydroxyacetone phosphate

Proteins:
Glycerol-3-phosphate acyltransferase 1, mitochondrial (Gpam, Q61586); Phosphatidylglycerophosphatase and protein-tyrosine phosphatase 1 (Ptpmt1, Q66GT5); CDP-diacylglycerol--glycerol-3-phosphate 3-phosphatidyltransferase, mitochondrial (Pgs1, Q8BHF7); Phosphatidate cytidylyltransferase 2 (Cds2, Q99L43); 1-acyl-sn-glycerol-3-phosphate acyltransferase epsilon (Agpat5, Q9D1E8); Cardiolipin synthase (CMP-forming) (Crls1, Q80ZM8); Glycerol-3-phosphate dehydrogenase [NAD(+)], cytoplasmic (Gpd1, P13707)

Metabolites:
CDP-DG(18:1(11Z)/22:5(4Z,7Z,10Z,13Z,16Z)); CDP-DG(22:5(7Z,10Z,13Z,16Z,19Z)/18:1(11Z)); CL(18:1(11Z)/22:5(4Z,7Z,10Z,13Z,16Z)/22:5(7Z,10Z,13Z,16Z,19Z)/18:1(11Z)); Coenzyme A; Cytidine monophosphate; Cytidine triphosphate; Dihydroxyacetone phosphate; Glycerol 3-phosphate; Hydrogen Ion; LPA(18:1(11Z)/0:0); NAD; NADH; Osbondoyl-CoA; PA(18:1(11Z)/22:5(4Z,7Z,10Z,13Z,16Z)); PG(18:1(11Z)/22:5(4Z,7Z,10Z,13Z,16Z)); PGP(18:1(11Z)/22:5(4Z,7Z,10Z,13Z,16Z)); Phosphate; Pyrophosphate; Water; cis-Vaccenoyl-CoA